Path2Models BMID000000140333: Vitamin B6 metabolism
Organism: Phycisphaera mikurensis (strain NBRC 102666 / KCTC 22515 / FYK2301M01)
9 reactions and 5 genes.
The model assigns no subsystems; reactions are grouped by the KEGG pathway of their KEGG reaction, so a group may be only a fragment of its pathway. Arrows are two-way because the pipeline did not curate directions.

1. Pyridoxamine:oxygen oxidoreductase (deaminating), EC 1.4.3.5
   H2O + dioxygen + pyridoxaminium(1+) <-> NH4(+) + hydrogen peroxide + pyridoxal  (intracellular)
   Genes: PSMK_01810

2. Pyridoxamine-5'-phosphate:oxygen oxidoreductase (deaminating), EC 1.4.3.5
   H2O + pyridoxamine 5'-phosphate(1-) + dioxygen <-> NH4(+) + pyridoxal 5'-phosphate + hydrogen peroxide  (intracellular)
   Genes: PSMK_01810

3. Pyridoxine 5-phosphate:oxygen oxidoreductase, EC 1.4.3.5
   dioxygen + pyridoxine 5'-phosphate(2-) <-> pyridoxal 5'-phosphate + hydrogen peroxide  (intracellular)
   Genes: PSMK_01810

4. Pyridoxine:oxygen oxidoreductase (deaminating), EC 1.1.3.12, 1.4.3.5
   dioxygen + pyridoxine <-> hydrogen peroxide + pyridoxal  (intracellular)
   Genes: PSMK_01810

5. Pyridoxine:NADP+ 4-oxidoreductase, EC 1.1.1.65
   H(+) + pyridoxal + NADPH <-> pyridoxine + NADP(+)  (intracellular)
   Genes: PSMK_01810

6. NAD-dependent threonine 4-phosphate dehydrogenase, EC 1.1.1.262
   2 H(+) + NADH(2-) + (2S)-2-amino-3-oxo-4-(phosphonatooxy)butanoate <-> 4-(phosphonooxy)-L-threonine + NAD(+)  (intracellular)
   Genes: PSMK_11860

7. O-Phospho-4-hydroxy-L-threonine phospho-lyase (adding water), EC 4.2.3.1
   H2O + 4-(phosphonooxy)-L-threonine <-> 4-hydroxy-L-threonine + phosphate  (intracellular)
   Genes: PSMK_01090

8. O-Phospho-4-hydroxy-L-threonine:2-oxoglutarate aminotransferase, EC 2.6.1.52
   2-oxoglutarate + 4-(phosphonooxy)-L-threonine <-> (R)-3-hydroxy-2-oxo-4-(phosphonatoooxy)butanoate + L-glutamate  (intracellular)
   Genes: PSMK_19300

9. pyridoxine 5'-phosphate synthase, EC 2.6.99.2
   H(+) + 2 H2O + pyridoxine 5'-phosphate(2-) + phosphate <-> 3-ammonio-2-oxopropyl phosphate(1-) + 1-deoxy-D-xylulose 5-phosphate(2-)  (intracellular)
   Genes: PSMK_20180

Genes: PSMK_01810, PSMK_01090, PSMK_11860, PSMK_19300, PSMK_20180